iCZ946 (ecunha1996/model_analysis): Ubiquinone and other terpenoid-quinone biosynthesis
Organism: an organism or community that the file does not name
25 reactions and 16 genes.

1. isochorismate synthase, EC 5.4.4.2
   chorismate ⇌ Isochorismate  (chloroplast)
   Genes: GL433836.1.246

2. 2-Succinyl-5-enolpyruvyl-6-hydroxy-3-cyclohexene-1-carboxylate synthase, EC 2.2.1.9
   2-Oxoglutarate + H+ + Isochorismate → CO2 + 2-Succinyl-5-enolpyruvyl-6-hydroxy-3-cyclohexene-1-carboxylate  (chloroplast)
   Genes: GL433836.1.246

3. 2-succinyl-6-hydroxy-2,4-cyclohexadiene-1-carboxylate synthase, EC 4.2.99.20
   2-Succinyl-5-enolpyruvyl-6-hydroxy-3-cyclohexene-1-carboxylate → Pyruvate + (1R,6R)-2-Succinyl-6-hydroxy-2,4-cyclohexadiene-1-carboxylate  (chloroplast)
   Genes: GL433836.1.246

4. 2-succinyl-6-hydroxy-2,4-cyclohexadiene-1-carboxylate synthase, EC 4.2.1.113
   (1R,6R)-2-Succinyl-6-hydroxy-2,4-cyclohexadiene-1-carboxylate → H2O + o-Succinylbenzoate  (chloroplast)
   Genes: GL433836.1.246

5. o-succinylbenzoate-CoA ligase, EC 6.2.1.26
   ATP + CoA + o-Succinylbenzoate → AMP + H+ + Diphosphate + O-Succinylbenzoyl-CoA  (chloroplast)
   Genes: maker_Scaffold_89-snap-gene-0.168

6. naphthoate synthase, EC 4.1.3.36, 3.1.2.28
   O-Succinylbenzoyl-CoA → CoA + 1,4-Dihydroxy-2-naphthoate  (chloroplast)
   Genes: GL433858.1.123

7. 1,4-dihydroxy-2-naphthoate octaprenyltransferase, EC 2.5.1.74
   1,4-Dihydroxy-2-naphthoate + all-trans-Octaprenyl diphosphate → CO2 + Diphosphate + 2-Demethylmenaquinol 8  (chloroplast)
   Genes: maker_Scaffold_810-augustus-gene-0.28

8. S-adenosylmethione:2-demthylmenaquinole methyltransferase (menaquinone 8), EC 2.1.1.163
   S-Adenosyl-L-methionine + 2-Demethylmenaquinol 8 → S-Adenosyl-L-homocysteine + H+ + Menaquinol 8  (chloroplast)
   Genes: maker_Scaffold_526-augustus-gene-0.52

9. homogentisate solanesyltransferase, EC 2.5.1.117
   Homogentisate + all-trans-Nonaprenyl diphosphate → CO2 + Diphosphate + 2-Methyl-6-solanyl-1,4-benzoquinol  (chloroplast)
   Genes: augustus_masked_Scaffold_329-abinit-gene-0.20

10. MSBQ methyltransferase, EC 2.1.1.295
   S-Adenosyl-L-methionine + 2-Methyl-6-solanyl-1,4-benzoquinol → S-Adenosyl-L-homocysteine + H+ + Plastoquinol-9  (chloroplast)
   Genes: maker_Scaffold_3072-augustus-gene-0.8

11. homogentisate geranylgeranyltransferase, EC 2.5.1.116
   Geranylgeranyl diphosphate + Homogentisate → CO2 + Diphosphate + 6-Geranylgeranyl-2-methylbenzene-1,4-diol  (chloroplast)
   Genes: genemark_Scaffold_30-abinit-gene-0.13

12. 6-geranylgeranyl-2-methylbenzene-1,4-diol methyltransferase, EC 2.1.1.295
   S-Adenosyl-L-methionine + 6-Geranylgeranyl-2-methylbenzene-1,4-diol → S-Adenosyl-L-homocysteine + H+ + 6-Geranylgeranyl-2,3-dimethylbenzene-1,4-diol  (chloroplast)
   Genes: maker_Scaffold_3072-augustus-gene-0.8

13. tocotrienol cyclase (gamma), EC 5.5.1.24
   6-Geranylgeranyl-2,3-dimethylbenzene-1,4-diol → gamma-Tocotrienol  (chloroplast)
   Genes: genemark_Scaffold_1711-abinit-gene-0.7

14. tocotrienol methyltransferase (gamma), EC 2.1.1.95
   S-Adenosyl-L-methionine + gamma-Tocotrienol → S-Adenosyl-L-homocysteine + H+ + alpha-Tocotrienol  (chloroplast)
   Genes: maker_Scaffold_635-augustus-gene-0.169

15. tocotrienol cyclase (delta), EC 5.5.1.24
   6-Geranylgeranyl-2-methylbenzene-1,4-diol → delta-Tocotrienol  (chloroplast)
   Genes: genemark_Scaffold_1711-abinit-gene-0.7

16. tocotrienol methyltransferase (delta), EC 2.1.1.95
   S-Adenosyl-L-methionine + delta-Tocotrienol → S-Adenosyl-L-homocysteine + H+ + beta-Tocotrienol  (chloroplast)
   Genes: maker_Scaffold_635-augustus-gene-0.169

17. chorismate pyruvate lyase, EC 4.1.3.40
   chorismate → Pyruvate + 4-Hydroxybenzoate  (chloroplast)
   Genes: maker_Scaffold_149-augustus-gene-0.134

18. hydroxybenzoate octaprenyltransferase, EC 2.5.1.39
   all-trans-Octaprenyl diphosphate + 4-Hydroxybenzoate → H+ + Diphosphate + 3-Octaprenyl-4-hydroxybenzoate  (chloroplast)
   Genes: maker_Scaffold_593-snap-gene-0.109

19. octaprenyldihydroxybenzoate synthesis
   O2 + 2 3-Octaprenyl-4-hydroxybenzoate → 2 3-Octaprenyl-4,5-dihydroxybenzoate  (chloroplast)

20. octaprenyldihydroxybenzoate methyltransferase, EC 2.1.1.114
   S-Adenosyl-L-methionine + 3-Octaprenyl-4,5-dihydroxybenzoate → S-Adenosyl-L-homocysteine + H+ + 3-Octaprenyl-4-hydroxy-5-methoxybenzoate  (chloroplast)
   Genes: genemark_Scaffold_1298-abinit-gene-0.10

21. octaprenylhydroxymethoxybenzoate carboxy-lyase, EC 4.1.1.-
   H+ + 3-Octaprenyl-4-hydroxy-5-methoxybenzoate → CO2 + 2-Octaprenyl-6-methoxyphenol  (chloroplast)

22. 2-octaprenyl-6-methoxyphenol hydroxylase, EC 1.14.13.-
   0.5 O2 + 2-Octaprenyl-6-methoxyphenol → 2-Octaprenyl-6-methoxy-1,4-benzoquinol  (chloroplast)
   Genes: maker_Scaffold_11-snap-gene-0.47

23. 2-octaprenyl-6-methoxy-benzoquinol methylase, EC 2.1.1.201
   S-Adenosyl-L-methionine + 2-Octaprenyl-6-methoxy-1,4-benzoquinol → S-Adenosyl-L-homocysteine + H+ + 2-Octaprenyl-3-methyl-6-methoxy- 1,4-benzoquinol  (chloroplast)
   Genes: maker_Scaffold_1482-snap-gene-0.15

24. 2-octaprenyl-3-methyl-6-methoxy-1,4-benzoquinol hydroxylase, EC 1.14.13.-
   H+ + NADPH + O2 + 2-Octaprenyl-3-methyl-6-methoxy- 1,4-benzoquinol → H2O + NADP+ + 2-Octaprenyl-3-methyl-5-hydroxy-6-methoxy-1,4-benzoquinol  (chloroplast)
   Genes: genemark_Scaffold_1790-abinit-gene-0.3

25. 3-dimethylubiquinonol 3-methyltransferase, EC 2.1.1.64
   S-Adenosyl-L-methionine + 2-Octaprenyl-3-methyl-5-hydroxy-6-methoxy-1,4-benzoquinol → S-Adenosyl-L-homocysteine + H+ + Ubiquinol-8  (chloroplast)
   Genes: genemark_Scaffold_1298-abinit-gene-0.10